Glycine and Serine Metabolism in Escherichia coli str. K-12 substr. MG1655
Subsystem of EX_glc__D_e10.0-EX_ade_e8.33Context_Model (extrevaro/e-merlin), a genome-scale metabolic model of Escherichia coli str. K-12 substr. MG1655. It holds 4 reactions and 7 genes.
The model file names no subsystems; reactions are grouped by the subsystem or pathway that their identifiers have in BiGG, VMH, KEGG or MetaCyc, so a group may be only a fragment of its pathway.

1. Phosphoserine phosphatase (L-serine) (PSP_L), EC 3.1.3.3
   H2O + O-Phospho-L-serine -> Phosphate + L-Serine  (cytosol)
   Genes: serB [b4388]

2. Glycine hydroxymethyltransferase, reversible (GHMT2r), EC 2.1.2.1
   L-Serine + 5,6,7,8-Tetrahydrofolate <-> Glycine + H2O + 5,10-Methylenetetrahydrofolate  (cytosol)
   Genes: glyA [b2551]

3. L-serine deaminase (SERD_L), EC 4.3.1.15, 4.3.1.17, 4.3.1.19
   L-Serine -> Ammonium + Pyruvate  (cytosol)
   Genes: sdaA [b1814] or sdaB [b2797] or tnaA [b3708] or tdcG [b4471]

4. Phospho-L-serine phosphatase (periplasmic) (PSP_Lpp), EC 3.1.3.3
   H2O + O-Phospho-L-serine -> Phosphate + L-Serine  (periplasm)
   Genes: aphA [b4055]

Genes: glyA, serB, aphA, sdaA, sdaB, tnaA, tdcG